SRR9219960.asm1 (Gibbons-Lab/2021_microbiome_course_data): Terpenoid backbone biosynthesis
Organism: an organism or community that the file does not name
3 reactions and 2 genes.
The model file names no subsystems; reactions are grouped by the subsystem or pathway that their identifiers have in BiGG, VMH, KEGG or MetaCyc, so a group may be only a fragment of its pathway.

reaction | equation | compartment | EC | gene rule | PMID
GGTT: Geranylgeranyltranstransferase | Geranylgeranyl diphosphate + Isopentenyl diphosphate → All trans Pentaprenyl diphosphate + Diphosphate | cytosol | 2.5.1.81 | k141_101_1 or k141_123_36 | -
PPTT: Trans pentaprenyltranstransferase | Isopentenyl diphosphate + All trans Pentaprenyl diphosphate → All trans Hexaprenyl diphosphate + Diphosphate | cytosol | 2.5.1.- | k141_101_1 | -
MECDPDH4E | 2-C-methyl-D-erythritol 2,4-cyclodiphosphate + Reduced ferredoxin + H+ ⇌ Oxidized ferredoxin + 1-hydroxy-2-methyl-2-(E)-butenyl 4-diphosphate + H2O | cytosol | - | - | -